One subsystem of 585528.11 (emmamglass/bacterialvaginosis_interactions), a genome-scale metabolic model of Gardnerella vaginalis ATCC 14018 = JCM 11026: 4 reactions and 2 genes.
The model file names no subsystems; reactions are grouped by the subsystem or pathway that their identifiers have in BiGG, VMH, KEGG or MetaCyc, so a group may be only a fragment of its pathway.
Identifiers like abs:AZOBR_p1130155 are KEGG genes, often of other species, which seem to stand in for this genome's matching genes.

- Aldophosphamide + GSH <-> 4-Glutathionyl cyclophosphamide + H2O in the cytosol. 4-Glutathionyl Cyclophosphamide Hydrolase (EC 2.5.1.18), encoded by abs:AZOBR_p1130155.
- 2-Phenyl-1,3-propanediol monocarbamate + NAD <-> 3-Carbamoyl-2-phenylpropionaldehyde + NADH + H+ in the cytosol. 2-phenyl-1,3-propanediol monocarbamate:NAD+ oxidoreductase (EC 1.1.1.1), encoded by gvg:HMPREF0421_20841.
- 4-Hydroxy-5-phenyltetrahydro-1,3-oxazin-2-one + NAD -> 5-Phenyl-1,3-oxazinane-2,4-dione + NADH + H+ in the cytosol. 4-hydroxy-5-phenyltetrahydro-1,3-oxazin-2-one:NAD+ oxidoreductase (EC 1.1.1.1), encoded by gvg:HMPREF0421_20841.
- NADH + H+ + Aldophosphamide <-> Alcophosphamide + NAD in the cytosol. alcophosphamide:NAD+ oxidoreductase (EC 1.1.1.1), encoded by gvg:HMPREF0421_20841.

Subsystem: Drug metabolism - cytochrome P450